One subsystem of Model Exported from COBRA Toolbox (emilpaulitz/PCM), a genome-scale metabolic model of Arabidopsis thaliana: 7 reactions and 68 genes.

reaction | equation | compartment | EC | gene rule | PMID
ATP phosphohydrolase | H2O, water + Adenosine 5-triphosphate -> Adenosine 5-diphosphate + Orthophosphate + H+, proton | chloroplast | 3.6.1.5, 3.6.1.8, 3.6.1.15, 3.6.1.-, 7.1.2.2 | lcl_JACEGQ020000007.1_prot_KAH8503198.1_1018 and (lcl_JACEGQ020000005.1_prot_KAH8508240.1_1187 or lcl_JACEGQ020000005.1_prot_KAH8508241.1_1188 or lcl_JACEGQ020000005.1_prot_KAH8508242.1_1189 or lcl_JACEGQ020000007.1_prot_KAH8503197.1_1017 or lcl_JACEGQ020000007.1_prot_KAH8503198.1_1018) | -
ATPase_h | Adenosine 5-diphosphate [chloroplast] + Orthophosphate [chloroplast] + 4 H+, proton [thylakoidLumen] <-> H2O, water [chloroplast] + Adenosine 5-triphosphate [chloroplast] + 3 H+, proton [chloroplast] | several | 3.6.3.14 | lcl_NC_040929.1_prot_YP_009555882.1_6 and lcl_NC_040929.1_prot_YP_009555883.1_7 and lcl_NC_040929.1_prot_YP_009555884.1_8 and lcl_NC_040929.1_prot_YP_009555885.1_9 and lcl_NC_040929.1_prot_YP_009555903.1_27 and lcl_NC_040929.1_prot_YP_009555904.1_28 | -
photosystem II | 2 H2O, water [chloroplast] + 4 H+, proton [chloroplast] + 4 Photon [chloroplast] + 2 Plastoquinone-9 [chloroplast] -> O2, oxygen [chloroplast] + 2 Plastoquinol-9 [chloroplast] + 4 H+, proton [thylakoidLumen] | several | 1.10.3.9 | (lcl_NC_040929.1_prot_YP_009555878.1_2 and lcl_NC_040929.1_prot_YP_009555880.1_4 and lcl_NC_040929.1_prot_YP_009555881.1_5 and lcl_NC_040929.1_prot_YP_009555891.1_15 and lcl_NC_040929.1_prot_YP_009555892.1_16 and lcl_NC_040929.1_prot_YP_009555893.1_17 and lcl_NC_040929.1_prot_YP_009555894.1_18 and lcl_NC_040929.1_prot_YP_009555911.1_35 and lcl_NC_040929.1_prot_YP_009555912.1_36 and lcl_NC_040929.1_prot_YP_009555913.1_37 and lcl_NC_040929.1_prot_YP_009555914.1_38 and lcl_NC_040929.1_prot_YP_009555923.1_47 and lcl_NC_040929.1_prot_YP_009555924.1_48 and lcl_NC_040929.1_prot_YP_009555925.1_49 and lcl_NC_040929.1_prot_YP_009555926.1_50 and PSBP-1 and NPQ4 and PSBY and PSBR and PSBX and PSBW and PSBTN and lcl_JACEGQ020000005.1_prot_KAH8508431.1_1378 and PSBQ-2) or (lcl_NC_040929.1_prot_YP_009555878.1_2 and lcl_NC_040929.1_prot_YP_009555880.1_4 and lcl_NC_040929.1_prot_YP_009555881.1_5 and lcl_NC_040929.1_prot_YP_009555891.1_15 and lcl_NC_040929.1_prot_YP_009555892.1_16 and lcl_NC_040929.1_prot_YP_009555893.1_17 and lcl_NC_040929.1_prot_YP_009555894.1_18 and lcl_NC_040929.1_prot_YP_009555911.1_35 and lcl_NC_040929.1_prot_YP_009555912.1_36 and lcl_NC_040929.1_prot_YP_009555913.1_37 and lcl_NC_040929.1_prot_YP_009555914.1_38 and lcl_NC_040929.1_prot_YP_009555923.1_47 and lcl_NC_040929.1_prot_YP_009555924.1_48 and lcl_NC_040929.1_prot_YP_009555925.1_49 and lcl_NC_040929.1_prot_YP_009555926.1_50 and PSBP-1 and NPQ4 and PSBY and PSBR and PSBX and PSBW and PSBTN and lcl_JACEGQ020000005.1_prot_KAH8508431.1_1378 and PSBQA) or (lcl_NC_040929.1_prot_YP_009555878.1_2 and lcl_NC_040929.1_prot_YP_009555880.1_4 and lcl_NC_040929.1_prot_YP_009555881.1_5 and lcl_NC_040929.1_prot_YP_009555891.1_15 and lcl_NC_040929.1_prot_YP_009555892.1_16 and lcl_NC_040929.1_prot_YP_009555893.1_17 and lcl_NC_040929.1_prot_YP_009555894.1_18 and lcl_NC_040929.1_prot_YP_009555911.1_35 and lcl_NC_040929.1_prot_YP_009555912.1_36 and lcl_NC_040929.1_prot_YP_009555913.1_37 and lcl_NC_040929.1_prot_YP_009555914.1_38 and lcl_NC_040929.1_prot_YP_009555923.1_47 and lcl_NC_040929.1_prot_YP_009555924.1_48 and lcl_NC_040929.1_prot_YP_009555925.1_49 and lcl_NC_040929.1_prot_YP_009555926.1_50 and PSBP-1 and NPQ4 and PSBY and PSBR and PSBX and PSBW and PSBTN and PSBQ-2 and lcl_JACEGQ020000005.1_prot_KAH8508431.1_1378) or (lcl_NC_040929.1_prot_YP_009555878.1_2 and lcl_NC_040929.1_prot_YP_009555880.1_4 and lcl_NC_040929.1_prot_YP_009555881.1_5 and lcl_NC_040929.1_prot_YP_009555891.1_15 and lcl_NC_040929.1_prot_YP_009555892.1_16 and lcl_NC_040929.1_prot_YP_009555893.1_17 and lcl_NC_040929.1_prot_YP_009555894.1_18 and lcl_NC_040929.1_prot_YP_009555911.1_35 and lcl_NC_040929.1_prot_YP_009555912.1_36 and lcl_NC_040929.1_prot_YP_009555913.1_37 and lcl_NC_040929.1_prot_YP_009555914.1_38 and lcl_NC_040929.1_prot_YP_009555923.1_47 and lcl_NC_040929.1_prot_YP_009555924.1_48 and lcl_NC_040929.1_prot_YP_009555925.1_49 and lcl_NC_040929.1_prot_YP_009555926.1_50 and PSBP-1 and NPQ4 and PSBY and PSBR and PSBX and PSBW and PSBTN and PSBQA and lcl_JACEGQ020000005.1_prot_KAH8508431.1_1378) | -
Plastoquinol:oxidized-plastocyanin oxidoreductase | 2 H+, proton [chloroplast] + 2 Oxidized plastocyanin [chloroplast] + Plastoquinol-9 [chloroplast] -> 2 Reduced plastocyanin [chloroplast] + Plastoquinone-9 [chloroplast] + 4 H+, proton [thylakoidLumen] | several | 7.1.1.6 | - | -
photosystem I | Oxidized ferredoxin + Photon + Reduced plastocyanin -> Reduced ferredoxin + Oxidized plastocyanin | chloroplast | 1.97.1.12 | (lcl_NC_040929.1_prot_YP_009555896.1_20 and lcl_NC_040929.1_prot_YP_009555897.1_21 and lcl_NC_040929.1_prot_YP_009555907.1_31 and lcl_NC_040929.1_prot_YP_009555917.1_41 and lcl_NC_040929.1_prot_YP_009555948.1_72 and (lcl_JACEGQ020000008.1_prot_KAH8500355.1_775 or lcl_JACEGQ020000008.1_prot_KAH8500735.1_1155 or lcl_JACEGQ020000010.1_prot_KAH8495795.1_887) and PSAO and (lcl_JACEGQ020000006.1_prot_KAH8504202.1_267 or lcl_JACEGQ020000006.1_prot_KAH8504203.1_268 or lcl_JACEGQ020000018.1_prot_KAH8482753.1_1401) and PSAF and lcl_JACEGQ020000003.1_prot_KAH8514366.1_2051 and PSAG and PSAE-2 and PSI-P and lcl_JACEGQ020000014.1_prot_KAH8489761.1_1980 and PSAN) or (lcl_NC_040929.1_prot_YP_009555896.1_20 and lcl_NC_040929.1_prot_YP_009555897.1_21 and lcl_NC_040929.1_prot_YP_009555907.1_31 and lcl_NC_040929.1_prot_YP_009555917.1_41 and lcl_NC_040929.1_prot_YP_009555948.1_72 and (lcl_JACEGQ020000008.1_prot_KAH8500355.1_775 or lcl_JACEGQ020000008.1_prot_KAH8500735.1_1155 or lcl_JACEGQ020000010.1_prot_KAH8495795.1_887) and PSAO and (lcl_JACEGQ020000006.1_prot_KAH8504202.1_267 or lcl_JACEGQ020000006.1_prot_KAH8504203.1_268 or lcl_JACEGQ020000018.1_prot_KAH8482753.1_1401) and PSAF and PSAG and PSAE-2 and PSI-P and lcl_JACEGQ020000003.1_prot_KAH8514366.1_2051 and lcl_JACEGQ020000014.1_prot_KAH8489761.1_1980 and PSAN) or (lcl_NC_040929.1_prot_YP_009555896.1_20 and lcl_NC_040929.1_prot_YP_009555897.1_21 and lcl_NC_040929.1_prot_YP_009555907.1_31 and lcl_NC_040929.1_prot_YP_009555917.1_41 and lcl_NC_040929.1_prot_YP_009555948.1_72 and (lcl_JACEGQ020000008.1_prot_KAH8500355.1_775 or lcl_JACEGQ020000008.1_prot_KAH8500735.1_1155 or lcl_JACEGQ020000010.1_prot_KAH8495795.1_887) and PSAO and (lcl_JACEGQ020000006.1_prot_KAH8504202.1_267 or lcl_JACEGQ020000006.1_prot_KAH8504203.1_268 or lcl_JACEGQ020000018.1_prot_KAH8482753.1_1401) and PSAF and lcl_JACEGQ020000003.1_prot_KAH8514366.1_2051 and PSAG and PSI-P and lcl_JACEGQ020000014.1_prot_KAH8489761.1_1980 and PSAE-1 and PSAN) or (lcl_NC_040929.1_prot_YP_009555896.1_20 and lcl_NC_040929.1_prot_YP_009555897.1_21 and lcl_NC_040929.1_prot_YP_009555907.1_31 and lcl_NC_040929.1_prot_YP_009555917.1_41 and lcl_NC_040929.1_prot_YP_009555948.1_72 and PSAO and (lcl_JACEGQ020000006.1_prot_KAH8504202.1_267 or lcl_JACEGQ020000006.1_prot_KAH8504203.1_268 or lcl_JACEGQ020000018.1_prot_KAH8482753.1_1401) and PSAF and lcl_JACEGQ020000003.1_prot_KAH8514366.1_2051 and PSAG and PSAE-2 and PSI-P and (lcl_JACEGQ020000008.1_prot_KAH8500355.1_775 or lcl_JACEGQ020000008.1_prot_KAH8500735.1_1155 or lcl_JACEGQ020000010.1_prot_KAH8495795.1_887) and lcl_JACEGQ020000014.1_prot_KAH8489761.1_1980 and PSAN) or (lcl_NC_040929.1_prot_YP_009555896.1_20 and lcl_NC_040929.1_prot_YP_009555897.1_21 and lcl_NC_040929.1_prot_YP_009555907.1_31 and lcl_NC_040929.1_prot_YP_009555917.1_41 and lcl_NC_040929.1_prot_YP_009555948.1_72 and (lcl_JACEGQ020000008.1_prot_KAH8500355.1_775 or lcl_JACEGQ020000008.1_prot_KAH8500735.1_1155 or lcl_JACEGQ020000010.1_prot_KAH8495795.1_887) and PSAO and (lcl_JACEGQ020000006.1_prot_KAH8504202.1_267 or lcl_JACEGQ020000006.1_prot_KAH8504203.1_268 or lcl_JACEGQ020000018.1_prot_KAH8482753.1_1401) and PSAF and PSAG and PSI-P and lcl_JACEGQ020000003.1_prot_KAH8514366.1_2051 and lcl_JACEGQ020000014.1_prot_KAH8489761.1_1980 and PSAE-1 and PSAN) or (lcl_NC_040929.1_prot_YP_009555896.1_20 and lcl_NC_040929.1_prot_YP_009555897.1_21 and lcl_NC_040929.1_prot_YP_009555907.1_31 and lcl_NC_040929.1_prot_YP_009555917.1_41 and lcl_NC_040929.1_prot_YP_009555948.1_72 and PSAO and (lcl_JACEGQ020000006.1_prot_KAH8504202.1_267 or lcl_JACEGQ020000006.1_prot_KAH8504203.1_268 or lcl_JACEGQ020000018.1_prot_KAH8482753.1_1401) and PSAF and PSAG and PSAE-2 and PSI-P and lcl_JACEGQ020000003.1_prot_KAH8514366.1_2051 and (lcl_JACEGQ020000008.1_prot_KAH8500355.1_775 or lcl_JACEGQ020000008.1_prot_KAH8500735.1_1155 or lcl_JACEGQ020000010.1_prot_KAH8495795.1_887) and lcl_JACEGQ020000014.1_prot_KAH8489761.1_1980 and PSAN) or (lcl_NC_040929.1_prot_YP_009555896.1_20 and lcl_NC_040929.1_prot_YP_009555897.1_21 and lcl_NC_040929.1_prot_YP_009555907.1_31 and lcl_NC_040929.1_prot_YP_009555917.1_41 and lcl_NC_040929.1_prot_YP_009555948.1_72 and PSAO and (lcl_JACEGQ020000006.1_prot_KAH8504202.1_267 or lcl_JACEGQ020000006.1_prot_KAH8504203.1_268 or lcl_JACEGQ020000018.1_prot_KAH8482753.1_1401) and PSAF and lcl_JACEGQ020000003.1_prot_KAH8514366.1_2051 and PSAG and PSI-P and (lcl_JACEGQ020000008.1_prot_KAH8500355.1_775 or lcl_JACEGQ020000008.1_prot_KAH8500735.1_1155 or lcl_JACEGQ020000010.1_prot_KAH8495795.1_887) and lcl_JACEGQ020000014.1_prot_KAH8489761.1_1980 and PSAE-1 and PSAN) or (lcl_NC_040929.1_prot_YP_009555896.1_20 and lcl_NC_040929.1_prot_YP_009555897.1_21 and lcl_NC_040929.1_prot_YP_009555907.1_31 and lcl_NC_040929.1_prot_YP_009555917.1_41 and lcl_NC_040929.1_prot_YP_009555948.1_72 and PSAO and (lcl_JACEGQ020000006.1_prot_KAH8504202.1_267 or lcl_JACEGQ020000006.1_prot_KAH8504203.1_268 or lcl_JACEGQ020000018.1_prot_KAH8482753.1_1401) and PSAF and PSAG and PSI-P and lcl_JACEGQ020000003.1_prot_KAH8514366.1_2051 and (lcl_JACEGQ020000008.1_prot_KAH8500355.1_775 or lcl_JACEGQ020000008.1_prot_KAH8500735.1_1155 or lcl_JACEGQ020000010.1_prot_KAH8495795.1_887) and lcl_JACEGQ020000014.1_prot_KAH8489761.1_1980 and PSAE-1 and PSAN) | -
Ferredoxin:NADP+ oxidoreductase | NADP+ + H+, proton + 2 Reduced ferredoxin <-> NADPH + 2 Oxidized ferredoxin | chloroplast | 1.18.1.2 | lcl_JACEGQ020000007.1_prot_KAH8503198.1_1018 and (lcl_JACEGQ020000005.1_prot_KAH8508240.1_1187 or lcl_JACEGQ020000005.1_prot_KAH8508241.1_1188 or lcl_JACEGQ020000005.1_prot_KAH8508242.1_1189 or lcl_JACEGQ020000007.1_prot_KAH8503197.1_1017 or lcl_JACEGQ020000007.1_prot_KAH8503198.1_1018) | -
ferredoxin---quinone oxidoreductase (H+-translocating); NDH-1L complex; 7.1.1.10 | 6 H+, proton [chloroplast] + 2 Reduced ferredoxin [chloroplast] + Plastoquinone-9 [chloroplast] -> 2 Oxidized ferredoxin [chloroplast] + Plastoquinol-9 [chloroplast] + 4 H+, proton [thylakoidLumen] | several | 7.1.1.- | lcl_JACEGQ020000013.1_prot_KAH8490631.1_1694 or lcl_NC_040929.1_prot_YP_009555900.1_24 or lcl_NC_040929.1_prot_YP_009555901.1_25 or lcl_NC_040929.1_prot_YP_009555902.1_26 or lcl_NC_040929.1_prot_YP_009555942.1_66 or lcl_NC_040929.1_prot_YP_009555947.1_71 or lcl_NC_040929.1_prot_YP_009555949.1_73 or lcl_NC_040929.1_prot_YP_009555950.1_74 or lcl_NC_040929.1_prot_YP_009555951.1_75 or lcl_NC_040929.1_prot_YP_009555952.1_76 or lcl_NC_040929.1_prot_YP_009555953.1_77 or lcl_NC_040929.1_prot_YP_009555957.1_81 | -

Subsystem: Lightreactions